Sulfur metabolism - Pedobacter sp. FW305-3-2-15-E-R2A2
KEGG pathway pedf00920
Organism: Pedobacter sp. FW305-3-2-15-E-R2A2 (Prokaryotes > Bacteria > Bacteroidota > Pedobacter)
Projected from a reference pathway through KEGG orthologs, so not all of it need apply to this organism.
Only part of this genome's gene assignments is listed here.
Class: Metabolism > Energy metabolism

Sulfur is an essential element for life and the metabolism of organic sulfur compounds plays an important role in the global sulfur cycle. Sulfur occurs in various oxidation states ranging from +6 in sulfate to -2 in sulfide (H2S). Sulfate reduction can occur in both an energy consuming assimilatory pathway and an energy producing dissimilatory pathway. The assimilatory pathway, which is found in a wide range of organisms, produces reduced sulfur compounds for the biosynthesis of S-containing amino acids and does not lead to direct excretion of sulfide. In the dissimilatory pathway, which is restricted to obligatory anaerobic bacterial and archaeal lineages, sulfate (or sulfur) is the terminal electron acceptor of the respiratory chain producing large quantities of inorganic sulfide. Both pathways start from the activation of sulfate by reaction with ATP to form adenylyl sulfate (APS). In the assimilatory pathway APS is converted to 3'-phosphoadenylyl sulfate (PAPS) and then reduced to sulfite, and sulfite is further reduced to sulfide by the assimilatory sulfite reductase. In the dissimilatory pathway APS is directly reduced to sulfite, and sulfite is further reduced to sulfide by the dissimilatory sulfite reductase. The capacity for oxidation of sulfur is quite widespread among bacteria and archaea, comprising phototrophs and chemolithoautotrophs. The SOX (sulfur-oxidation) system is a well-known sulfur oxidation pathway and is found in both photosynthetic and non-photosynthetic sulfur-oxidizing bacteria. Green sulfur bacteria and purple sulfur bacteria carry out anoxygenic photosynthesis with reduced sulfur compounds such as sulfide and elemental sulfur, as well as thiosulfate (in some species with the SOX system), as the electron donor for photoautotrophic growth. In some chemolithoautotrophic sulfur oxidizers (such as Thiobacillus denitrificans), it has been suggested that dissimilatory sulfur reduction enzymes operate in the reverse direction, forming a sulfur oxidation pathway from sulfite to APS and then to sulfate.

Reactions
- Sulfate <=> Adenylyl sulfate. ATP + Sulfate <=> Diphosphate + Adenylyl sulfate (R00529, EC 2.7.7.4). Catalysed by sulfate adenylyltransferase subunit 2: cysD (AAFF35_05585).
- L-Homoserine => O-Succinyl-L-homoserine. Succinyl-CoA + L-Homoserine <=> CoA + O-Succinyl-L-homoserine (R01777, EC 2.3.1.46). Catalysed by homoserine O-acetyltransferase/O-succinyltransferase: metX (AAFF35_18530).
